# Cardiolipin Biosynthesis CL(12:0/12:0/20:0/a-21:0) (SMP0263524)

Organism: Mus musculus
Category: Metabolite Pathway / Metabolic

## Summary
Cardiolipin (CL) is an important component of the inner mitochondrial membrane where it constitutes about 20% of the total lipid composition. It is essential for the optimal function of numerous enzymes that are involved in mitochondrial energy metabolism (Wikipedia). Cardiolipin biosynthesis occurs mainly in the mitochondria, but there also exists an alternative synthesis route for CDP-diacylglycerol that takes place in the endoplasmic reticulum. This second route may supplement this pathway. All membrane-localized enzymes are coloured dark green in the image. First, dihydroxyacetone phosphate (or glycerone phosphate) from glycolysis is used by the cytosolic enzyme glycerol-3-phosphate dehydrogenase [NAD(+)] to synthesize sn-glycerol 3-phosphate. Second, the mitochondrial outer membrane enzyme glycerol-3-phosphate acyltransferase esterifies an acyl-group to the sn-1 position of sn-glycerol 3-phosphate to form 1-acyl-sn-glycerol 3-phosphate (lysophosphatidic acid or LPA). Third, the enzyme 1-acyl-sn-glycerol-3-phosphate acyltransferase converts LPA into phosphatidic acid (PA or 1,2-diacyl-sn-glycerol 3-phosphate) by esterifying an acyl-group to the sn-2 position of the glycerol backbone. PA is then transferred to the inner mitochondrial membrane to continue cardiolipin synthesis. Fourth, magnesium-dependent phosphatidate cytidylyltransferase catalyzes the conversion of PA into CDP-diacylglycerol. Fifth, CDP-diacylglycerol--glycerol-3-phosphate 3-phosphatidyltransferase synthesizes phosphatidylglycerophosphate (PGP). Sixth, phosphatidylglycerophosphatase and protein-tyrosine phosphatase dephosphorylates PGP to form phosphatidylglycerol (PG). Last, cardiolipin synthase catalyzes the synthesis of cardiolipin by transferring a phosphatidyl group from a second CDP-diacylglycerol to PG. It requires a divalent metal cation cofactor.

## References
PMID 3027100, PMID 3755721, PMID 3015943, PMID 1721057, PMID 16682971, PMID 16141072